1120941.3 (emmamglass/ProbioticsAndWomensHealth): Nitrogen metabolism
Organism: Actinomyces dentalis DSM 19115
4 reactions and 8 genes.
The model file names no subsystems; reactions are grouped by the subsystem or pathway that their identifiers have in BiGG, VMH, KEGG or MetaCyc, so a group may be only a fragment of its pathway.
The model names genes by KEGG entries, such as cbut:ATN24_18575. These are probably homologs, not this organism's own genes.

- N2 + 16 H2O + 16 ATP + 8 Reducedferredoxin ⇌ 16 ADP + 16 Phosphate + 2 NH3 + 6 H+ + 8 Oxidizedferredoxin + H2 in the cytosol. reduced ferredoxin:dinitrogen oxidoreductase (ATP-hydrolysing) (EC 1.18.6.1), encoded by cbut:ATN24_18575 or rpe:RPE_3190.
- Carbamate + ATP ⇌ Carbamoylphosphate + ADP in the cytosol. ATP:carbamate phosphotransferase (EC 2.7.2.2), encoded by acq:AM609_02800 or acq:AM609_06875 or ard:AXF14_10490 or haxi:HAALTHF_04080n.
- Nitrite + Cytochrome c2+ + H+ ⇌ Cytochrome c3+ + NO + H2O in the cytosol. Nitrite Reductase (No-Forming) (EC 1.7.2.1), encoded by avc:NCTC10951_01416 or acq:AM609_09685.
- Oxidized azurin + H2O + NO ⇌ Reduced azurin + H+ + Nitrite in the cytosol. Nitric-Oxide:Oxidized Azurin Oxidoreductase (EC 1.7.2.1), encoded by avc:NCTC10951_01416 or acq:AM609_09685.

Genes: avc:NCTC10951_01416, acq:AM609_09685, cbut:ATN24_18575, rpe:RPE_3190, acq:AM609_02800, acq:AM609_06875, ard:AXF14_10490, haxi:HAALTHF_04080n